Folate Metabolism in Bacteroides ovatus ATCC 8483
Subsystem of EMBL GEMs Bacteroides ovatus ATCC 8483, a genome-scale metabolic model of Bacteroides ovatus ATCC 8483. It holds 17 reactions and 14 genes.
The model file names no subsystems; reactions are grouped by the subsystem or pathway that their identifiers have in BiGG, VMH, KEGG or MetaCyc, so a group may be only a fragment of its pathway.

1. Alkaline phosphatase  Dihydroneopterin, EC 3.1.3.1
   2-Amino-4-hydroxy-6-(erythro-1,2,3-trihydroxypropyl)dihydropteridine triphosphate + 3 H2O => Dihydroneopterin + 2 H+ + 3 Phosphate  (cytosol)
   Genes: Bovatus_RS15640 or Bovatus_RS18600

2. Dihydrofolate reductase
   7,8-Dihydrofolate + NADP+ <=> NADPH + Folate  (cytosol)
   Genes: Bovatus_RS10120

3. Formimidoyltransferase cyclodeaminase reversible, EC 4.3.1.4
   2 H+ + 5forthf c => 5,10-Methenyltetrahydrofolate + Ammonium  (cytosol)

4. Methenyltetrahydrofolate cyclohydrolase, EC 3.5.4.9
   H2O + 5,10-Methenyltetrahydrofolate <=> 10-Formyltetrahydrofolate + H+  (cytosol)
   Genes: Bovatus_RS04440 or Bovatus_RS13360 or folD

5. Formyltetrahydrofolate deformylase, EC 3.5.1.10
   10-Formyltetrahydrofolate + H2O => Formate + H+ + 5,6,7,8-Tetrahydrofolate  (cytosol)
   Genes: purU

6. Formate-tetrahydrofolate ligase, EC 6.3.4.3
   ATP + Formate + 5,6,7,8-Tetrahydrofolate => 10-Formyltetrahydrofolate + ADP + Phosphate  (cytosol)
   Genes: Bovatus_RS04440 or folD

7. Formimidoyltransferase cyclodeaminase, EC 4.3.1.4
   L-Glutamate + 5forthf c <=> H+ + 5,6,7,8-Tetrahydrofolate + N-Formimidoyl-L-glutamate  (cytosol)
   Genes: ftcD

8. Glycine Cleavage System, EC 2.1.2.10
   Glycine + NAD+ + 5,6,7,8-Tetrahydrofolate => CO2 + 5,10-Methylenetetrahydrofolate + NADH + Ammonium  (cytosol)
   Genes: gcvH

9. Methylenetetrahydrofolate dehydrogenase (NADP), EC 1.5.1.5
   5,10-Methylenetetrahydrofolate + NADP+ <=> 5,10-Methenyltetrahydrofolate + NADPH  (cytosol)
   Genes: folD

10. Tetrahydrofolate aminomethyltransferase, EC 2.1.2.10
   H2O + 5,10-Methenyltetrahydrofolate => 5-Formyltetrahydrofolate + H+  (cytosol)
   Genes: glyA

11. 5 formethyltetrahydrofolate cyclo ligase, EC 6.3.3.2
   5-Formyltetrahydrofolate + ATP => ADP + 5,10-Methenyltetrahydrofolate + Phosphate  (cytosol)
   Genes: WP_074726652.1

12. 5-Formyltetrahydrofolate, EC 2.1.2.5
   5-Formyltetrahydrofolate + L-Glutamate + H+ => 5,6,7,8-Tetrahydrofolate + N-Formyl-L-glutamate  (cytosol)
   Genes: ftcD

13. 5,10-methylenetetrahydrofolate reductase (NADH), EC 1.5.1.20
   2 H+ + 5,10-Methylenetetrahydrofolate + NADH => 5-Methyltetrahydrofolate + NAD+  (cytosol)
   Genes: metF

14. 5 10 methylenetetrahydrofolatereductase  NADPH, EC 1.5.1.20
   2 H+ + 5,10-Methylenetetrahydrofolate + NADPH => 5-Methyltetrahydrofolate + NADP+  (cytosol)
   Genes: metF

15. Glycolaldehyde dehydrogenase, EC 1.2.1.21
   Glycolaldehyde + H2O + NAD+ => Glycolate + 2 H+ + NADH  (cytosol)

16. 2-amino-4-hydroxy-6-hydroxymethyldihydropteridine diphosphokinase
   ATP + 2 Amino 4 hydroxy 6 hydroxymethyl 7 8 dihydropteridine => AMP + H+ + 2 Amino 4 hydroxy 6 hydroxymethyl 7 8 dihydropteridine diphosphate  (cytosol)
   Genes: folK

17. Dihydropteroate synthase, EC 2.5.1.15
   4-Aminobenzoate + 2 Amino 4 hydroxy 6 hydroxymethyl 7 8 dihydropteridine diphosphate => Dihydropteroate + Diphosphate  (cytosol)
   Genes: WP_052587980.1

Genes: Bovatus_RS15640, Bovatus_RS18600, Bovatus_RS10120, WP_052587980.1, WP_074726652.1, purU, Bovatus_RS04440, folD, ftcD, gcvH, folK, Bovatus_RS13360, metF, glyA